One subsystem of AGORA 1.03 Escherichia sp. 1_1_43, a genome-scale metabolic model of Escherichia sp. 1_1_43: 12 reactions and 7 genes.

1. Amylomaltase (maltotriose), EC 2.4.1.25
   Maltose + maltotriose -> D-glucose + Maltotetraose  (cytosol)
   Genes: 457400.3.peg.1464

2. Amylomaltase (maltotetraose), EC 2.4.1.25
   Maltose + Maltotetraose -> D-glucose + maltopentaose  (cytosol)
   Genes: 457400.3.peg.1464

3. Amylomaltase (maltopentaose), EC 2.4.1.25
   Maltose + maltopentaose -> D-glucose + Maltohexaose  (cytosol)
   Genes: 457400.3.peg.1464

4. Amylomaltase (maltohexaose), EC 2.4.1.25
   Maltose + Maltohexaose -> D-glucose + maltoheptaose  (cytosol)
   Genes: 457400.3.peg.1464

5. Maltodextrin phosphorylase (maltoheptaose), EC 2.4.1.1
   maltoheptaose + phosphate <-> D-Glucose 1-phosphate + Maltohexaose  (cytosol)
   Genes: 457400.3.peg.1465

6. Glycogen phosphorylase
   Glycogen + H+ + phosphate <-> D-Glucose 1-phosphate + glycogen(n-1)  (cytosol)
   Genes: 457400.3.peg.1465 or 457400.3.peg.1477

7. Maltodextrin phosphorylase (maltopentaose), EC 2.4.1.1
   maltopentaose + phosphate <-> D-Glucose 1-phosphate + Maltotetraose  (cytosol)
   Genes: 457400.3.peg.1465

8. Maltodextrin phosphorylase (maltohexaose), EC 2.4.1.1
   Maltohexaose + phosphate <-> D-Glucose 1-phosphate + maltopentaose  (cytosol)
   Genes: 457400.3.peg.1465

9. Glycogen synthase ADPGlc
   ADP alpha-D-glucoside(2-) + glycogen(n-1) <-> ADP + Glycogen  (cytosol)
   Genes: 457400.3.peg.1478

10. maltose-6-phosphate hydrolase
   H2O + Maltose 6-phosphate -> D-Glucose 6-phosphate + D-glucose  (cytosol)
   Genes: 457400.3.peg.1756

11. trehalose-6-phosphate hydrolase, EC 3.2.1.122, 3.2.1.93
   H2O + alpha,alpha-Trehalose 6-phosphate -> D-Glucose 6-phosphate + D-glucose  (cytosol)
   Genes: 457400.3.peg.524

12. Alpha, Alpha-Trehalase, EC 3.2.1.28
   H2O + Trehalose -> 2 D-glucose  (cytosol)
   Genes: 457400.3.peg.1572

Genes: 457400.3.peg.1464, 457400.3.peg.1465, 457400.3.peg.1477, 457400.3.peg.1478, 457400.3.peg.1756, 457400.3.peg.524, 457400.3.peg.1572

Subsystem: Starch and sucrose metabolism